Chlorocyclohexane and chlorobenzene degradation in Lactobacillus casei W56
Subsystem of Path2Models BMID000000142180, a genome-scale metabolic model of Lactobacillus casei W56. It holds 1 reaction and 1 gene.
The model assigns no subsystems; reactions are grouped by the KEGG pathway of their KEGG reaction, so a group may be only a fragment of its pathway. Arrows are two-way because the pipeline did not curate directions.

1. Chloroacetic acid halidohydrolase (MNXR9912_i), EC 3.8.1.10, 3.8.1.2, 3.8.1.3, 3.8.1.9
   H(+) + glycolate + Cl(-) ⇌ chloroacetate + H2O  (intracellular)
   Genes: BN194_08780